Glycerophospholipid metabolism in Homo sapiens
Subsystem of Generic genome-scale metabolic model of Homo sapiens (QuantitativeBiology/ai-hackathon-humangem), a genome-scale metabolic model of Homo sapiens. It holds 103 reactions and 108 genes.

1. Phosphatidate Cytidylyltransferase (MAR00122), EC 2.7.7.41
   CTP + H+ + phosphatidate-LD-PI pool => CDP-diacylglycerol-LD-PI pool + PPi  (mitochondria)
   Genes: CDS2 or CDS1

2. Diacylglycerol Phosphate Kinase (Homo Sapiens) (MAR00141), EC 2.7.1.107
   1,2-diacylglycerol-LD-TAG pool + ATP <=> ADP + H+ + phosphatidate-LD-TAG pool  (nucleus)
   Genes: DGKZ or DGKI
   MetaNetX MNXR97113

3. ATP:glycerol 3-phosphotransferase (MAR00448), EC 2.7.1.30
   ATP + glycerol => ADP + H+ + sn-glycerol-3-phosphate  (mitochondria)
   Genes: GK5 or GK2 or GK or GK3
   Evidence: PMID 6316940
   Rhea 21644; KEGG R00847; MetaNetX MNXR100348

4. acyl-CoA:sn-glycerol-3-phosphate 1-O-acyltransferase (MAR00579), EC 2.3.1.15
   sn-glycerol-3-phosphate + acyl-CoA pool => CoA + 1-acylglycerol-3P pool  (mitochondria)
   Genes: GPAM or GPAT3 or GPAT4 or GPAT2
   Evidence: PMID 12573444, 17170135, 17389595
   Rhea 15325; KEGG R00851

5. acyl-CoA:1-acyl-sn-glycerol-3-phosphate 2-O-acyltransferase (MAR00580), EC 2.3.1.51
   1-acylglycerol-3P pool + acyl-CoA pool => CoA + phosphatidate-CL pool  (mitochondria)
   Genes: ABHD5 or AGPAT4 or MBOAT2 or AGPAT5 or AGPAT3 or AGPAT2 or MBOAT1 or LCLAT1 or AGPAT1
   Evidence: PMID 16620771
   Rhea 19709; KEGG R02241

6. phosphatidate cytidylyltransferase (CTP) (MAR00581), EC 2.7.7.41
   CTP + H+ + phosphatidate-CL pool => CDP-diacylglycerol-CL pool + PPi  (mitochondria)
   Genes: CDS2 or CDS1
   Evidence: PMID 1330695, 9115637

7. phosphatidylglycerophosphate synthase (CDP-diacylglycerol-CL pool) (MAR00582), EC 2.7.8.5
   CDP-diacylglycerol-CL pool + sn-glycerol-3-phosphate => CMP + H+ + PGP-CL pool  (mitochondria)
   Genes: PGS1
   Evidence: PMID 10799718, 12531542, 566612

8. phosphatidylglycerophosphatase (PGP-CL pool) (MAR00584), EC 3.1.3.27
   H2O + PGP-CL pool => PG-CL pool + Pi  (mitochondria)
   Evidence: PMID 10799718, 12531542, 566612

9. CDP-diacylglycerol:phosphatidylglycerol 3-phosphatidyltransferase (MAR00586), EC 2.7.8.-
   CDP-diacylglycerol-CL pool + PG-CL pool => CL pool + CMP + H+  (mitochondria)
   Genes: CRLS1
   Evidence: PMID 10799718, 12531542, 1550861, 566612, 7833797
   Rhea 32931; KEGG R02030

10. sn-Glycerol-3-phosphate:NAD+ 2-oxidoreductase (MAR00481), EC 1.1.1.8
   DHAP + H+ + NADH => NAD+ + sn-glycerol-3-phosphate  (peroxisome)
   Genes: GPD1L or GPD1
   Evidence: PMID 17045662, 7772607
   Rhea 11092; KEGG R00842; MetaNetX MNXR99876

11. CDPglycerol phosphoglycerohydrolase (MAR00484), EC 3.6.1.16
   CDP-glycerol + H2O <=> CMP + 2 H+ + sn-glycerol-3-phosphate  (cytosol)
   Genes: ADPRM
   Rhea 21692; KEGG R00855; MetaNetX MNXR147079

12. sn-glycerol-3-phosphate:ubiquinone oxidoreductase (MAR00483), EC 1.1.5.3
   sn-glycerol-3-phosphate [cytosol] + ubiquinone [mitochondria] => DHAP [cytosol] + ubiquinol [mitochondria]
   Genes: GPD2
   Evidence: PMID 11955283, 2115809, 2923620, 3338458, 340460, 8401296, 8549872, 8579375, 9171333, 9244403, 9559543
   Rhea 18978, 18977; KEGG R00849; MetaNetX MNXR106713

13. Alkaline Phosphatase (MAR00068), EC 3.1.3.1
   DHAP + H2O => glycerone + Pi  (cytosol)
   Genes: ALPL or ALPP or ALPG or ALPI
   Evidence: PMID 3042787
   Rhea 51728; KEGG R01010; MetaNetX MNXR95764

14. sn-Glycerol-3-phosphate:NAD+ 2-oxidoreductase (MAR00479), EC 1.1.1.8
   DHAP + H+ + NADH => NAD+ + sn-glycerol-3-phosphate  (cytosol)
   Genes: GPD1L or GPD1
   Evidence: PMID 16460752, 17045662, 7772607
   Rhea 11092; KEGG R00842, R00844; MetaNetX MNXR99876

15. Phosphatidyl-CMP: Glycerophosphate Phosphatidyltransferase (MAR01615), EC 2.7.8.11
   CDP-diacylglycerol-CL pool + sn-glycerol-3-phosphate => CMP + H+ + PGP-CL pool  (cytosol)
   Evidence: PMID 10799718
   MetaNetX MNXR102578

16. Phosphatidylglycerol Phosphate Phosphatase (Homo Sapiens) (MAR01612), EC 3.1.3.27
   H2O + PGP-CL pool => PG-CL pool + Pi  (cytosol)
   Genes: PTPMT1
   Evidence: PMID 10799718
   MetaNetX MNXR191161

17. Cardiolipin Synthase (Homo Sapiens) (MAR00129), EC 2.3.1.21
   CDP-diacylglycerol-CL pool + PG-CL pool => CL pool + CMP + H+  (cytosol)
   Evidence: PMID 10799718
   MetaNetX MNXR96795

18. acyl-CoA:1-acyl-sn-glycerol-3-phosphate 2-O-acyltransferase (MAR00589), EC 2.3.1.51
   1-acylglycerol-3P pool + acyl-CoA pool => CoA + phosphatidate-LD-PC pool  (cytosol)
   Genes: ABHD5 or AGPAT4 or MBOAT2 or AGPAT5 or AGPAT3 or AGPAT2 or MBOAT1 or LCLAT1 or AGPAT1
   Evidence: PMID 16620771
   Rhea 19709; KEGG R02241

19. 1,2-diacyl-sn-glycerol 3-phosphate phosphohydrolase (MAR00597), EC 3.1.3.4
   H2O + phosphatidate-LD-PC pool => 1,2-diacylglycerol-LD-PC pool + Pi  (cytosol)
   Genes: PLPP1 or LPIN2 or PLPPR2 or PLPPR4 or PLPPR3 or LPIN3 or LPIN1 or PLPP2 or PLPP5 or PLPP3 or PLPP4
   Evidence: PMID 8403799, 9370313
   Rhea 27429; KEGG R02239

20. diacylglycerol cholinephosphotransferase (1,2-diacylglycerol-LD-PC pool) (MAR00625), EC 2.7.8.2
   1,2-diacylglycerol-LD-PC pool + CDP-choline => CMP + H+ + PC-LD pool  (cytosol)
   Genes: CHPT1 or CEPT1
   Evidence: PMID 3029085, 6295501
   MetaNetX MNXR96592

21. phosphatidylserine synthase (PC-LD pool) (MAR00623), EC 2.7.8.29
   PC-LD pool + serine => choline + PS-LD pool  (cytosol)
   Genes: PTDSS1
   Evidence: PMID 10718344, 10600531
   KEGG R07377

22. ATP:choline phosphotransferase (MAR00636), EC 2.7.1.32
   ATP + choline => ADP + H+ + phosphocholine  (cytosol)
   Genes: CHKB or CHKA
   Evidence: PMID 11964179, 1618328, 199433, 9370318
   Rhea 12838, 12837; KEGG R01021; MetaNetX MNXR96702

23. CTP:choline-phosphate cytidylyltransferase (MAR00638), EC 2.7.7.15
   CTP + H+ + phosphocholine => CDP-choline + PPi  (cytosol)
   Genes: PCYT1B or PCYT1A
   Evidence: PMID 10480912, 2557076, 8385107, 9593753
   Rhea 18998, 18997; KEGG R01890; MetaNetX MNXR190808

24. diacylglycerol cholinephosphotransferase (1,2-diacylglycerol-bile-PC pool) (MAR00468), EC 2.7.8.2
   1,2-diacylglycerol-bile-PC pool + CDP-choline => bile-PC pool + CMP + H+  (cytosol)
   Genes: CHPT1 or CEPT1
   Evidence: PMID 3029085, 6295501
   MetaNetX MNXR96592

25. Phosphocholine phosphohydrolase (MAR08424), EC 3.1.3.75
   H2O + phosphocholine => choline + Pi  (cytosol)
   Genes: PHOSPHO1
   Rhea 10493, 10492; KEGG R06871; MetaNetX MNXR96685

26. Acetyl-CoA:choline O-acetyltransferase (MAR00640), EC 2.3.1.6
   acetyl-CoA + choline => acetylcholine + CoA  (cytosol)
   Genes: CHAT
   Rhea 18822, 18821; KEGG R01023; MetaNetX MNXR190806

27. Acetylcholine aectylhydrolase (MAR00641), EC 3.1.1.7, 3.1.1.8
   acetylcholine + H2O => acetate + choline + H+  (cytosol)
   Genes: ACHE or BCHE
   Rhea 17562, 17561; KEGG R01026; MetaNetX MNXR95261

28. Phsophatidyl-L-serine carboxy-lyase (MAR00627), EC 4.1.1.65
   H+ + PS-LD pool => CO2 + PE-LD pool  (cytosol)
   Genes: PISD
   Rhea 20828; KEGG R02055

29. L-1-phosphatidylethanolamine:L-serine phosphatidyltransferase (MAR00622), EC 2.7.8.29
   PE-LD pool + serine => ethanolamine + PS-LD pool  (cytosol)
   Genes: PTDSS2
   Evidence: PMID 15052332
   Rhea 27606; KEGG R07376; MetaNetX MNXR191175

30. ethanolamine ammonia-lyase (acetaldehyde-forming) (MAR00647), EC 4.3.1.7
   ethanolamine => acetaldehyde + H+ + NH3  (cytosol)
   Rhea 15313; KEGG R00749; MetaNetX MNXR97968

31. ATP:ethanolamine O-phosphotransferase (MAR00648), EC 2.7.1.82
   ATP + ethanolamine => ADP + ethanolamine-phosphate + H+  (cytosol)
   Genes: CHKB or CHKA or ETNK1 or ETNK2
   Evidence: PMID 216713, 9370318
   Rhea 13069; KEGG R01468; MetaNetX MNXR97969

32. Phosphoethanolamine phosphohydrolase (MAR00649), EC 3.1.3.75
   ethanolamine-phosphate + H2O => ethanolamine + Pi  (cytosol)
   Genes: PHOSPHO1
   Evidence: PMID 14983068
   Rhea 16089; KEGG R06870; MetaNetX MNXR97976

33. CTP:ethanolamine-phosphate cytidylyltransferase (MAR00651), EC 2.7.7.14
   CTP + ethanolamine-phosphate + H+ => CDP-ethanolamine + PPi  (cytosol)
   Genes: PCYT2
   Evidence: PMID 8385107
   Rhea 24593, 24592; KEGG R02038; MetaNetX MNXR188629

34. CDPethanolamine:1,2-diacylglycerol ethanolaminephosphotransferase (MAR00614), EC 2.7.8.1
   1,2-diacylglycerol-LD-PE pool + CDP-ethanolamine => CMP + H+ + PE-LD pool  (cytosol)
   Genes: CEPT1 or SELENOI
   Evidence: PMID 17132865
   Rhea 32943; KEGG R02057

35. phosphatidylethanolamine phosphatidohydrolase (MAR00642), EC 3.1.4.4
   H2O + PE-LD pool => ethanolamine + H+ + phosphatidate-LD-PE pool  (cytosol)
   Genes: PLD1 or PLD2
   Evidence: PMID 1869526
   KEGG R02051

36. 1,2-diacyl-sn-glycerol 3-phosphate phosphohydrolase (MAR00598), EC 3.1.3.4
   H2O + phosphatidate-LD-PE pool => 1,2-diacylglycerol-LD-PE pool + Pi  (cytosol)
   Genes: PLPP1 or LPIN2 or PLPPR2 or PLPPR4 or PLPPR3 or LPIN3 or LPIN1 or PLPP2 or PLPP5 or PLPP3 or PLPP4
   Evidence: PMID 8403799, 9370313
   Rhea 27429; KEGG R02239

37. phosphatidylethanolamine 2-acylhydrolase (MAR00643), EC 3.1.1.4
   H2O + PE-LD pool => 1-acyl-PE pool + H+ + fatty acid pool  (cytosol)
   Genes: PLA2G10 or PLA2G3 or PLA2G4C or PLA2G4A or PLA2G2D or PLA2G12A or PLA2G5 or PLA2G2F or PLA2G4D or PLB1 or PLA2G4F or PLA2G1B or PLAAT3 or PLA2G6 or PLA2G4E or PLA2G2A or PLA2G2E or PLA2G4B
   KEGG R02053

38. Acyl-CoA:1-acyl-sn-glycero-3-phosphoethanolamine O-acyltransferase (MAR00644), EC 2.3.1.23
   1-acyl-PE pool + acyl-CoA pool => CoA + PE-LD pool  (cytosol)
   Genes: LPCAT2 or LPCAT3 or LPGAT1 or LPCAT1 or LPCAT4
   KEGG R04480

39. S-adenosyl-L-methionine:phosphatidylethanolamine N-methyltransferase (MAR00653), EC 2.1.1.17
   PE-LD pool + SAM => H+ + PE-NME-LD pool + SAH  (cytosol)
   Genes: PEMT
   Rhea 11164; KEGG R02056

40. S-adenosyl-L-methionine:phosphatidyl-N-methylethanolamine N-methyltransferase (MAR00654), EC 2.1.1.17
   PE-NME-LD pool + SAM => H+ + PPE-NME2-LD pool + SAH  (cytosol)
   Genes: PEMT
   Evidence: PMID 12431977
   Rhea 32735; KEGG R03424

41. S-adenosyl-L-methionine:phosphatidyl-N-dimethylethanolamine N-methyltransferase (MAR00657), EC 2.1.1.17
   PPE-NME2-LD pool + SAM => H+ + PC-LD pool + SAH  (cytosol)
   Genes: PEMT
   Evidence: PMID 12431977
   Rhea 32739; KEGG R01320

42. phosphatidylcholine phosphatidohydrolase (MAR00629), EC 3.1.4.4
   H2O + PC-LD pool => choline + H+ + phosphatidate-LD-PC pool  (cytosol)
   Genes: PLD1 or PLD2 or PLD6
   Evidence: PMID 10425394, 10818442, 1869526
   Rhea 14445; KEGG R01310

43. phosphatidylcholine 2-acylhydrolase (MAR00630), EC 3.1.1.4
   H2O + PC-LD pool => 2-lysolecithin pool + H+ + fatty acid pool  (cytosol)
   Genes: PLA2G10 or PLA2G3 or PLA2G4C or PLA2G4A or PLA2G2D or PLA2G12A or PLA2G5 or PLA2G2F or PLA2G4D or PLB1 or PLA2G4F or PLA2G1B or PLAAT3 or PLA2G6 or PLA2G4E or PLA2G2A or PLA2G2E or PLA2G4B
   Evidence: PMID 11275266, 14744027, 7356635
   KEGG R01315

44. Acyl-CoA:1-acyl-sn-glycero-3-phosphocholine O-acyltransferase (MAR00632), EC 2.3.1.23
   2-lysolecithin pool + acyl-CoA pool => CoA + PC-LD pool  (cytosol)
   Genes: LPCAT2 or LPCAT3 or LPCAT1 or LPCAT4
   Rhea 12937; KEGG R01318

45. Phosphatidylcholine:sterol O-acyltransferase (MAR00634), EC 2.3.1.43
   cholesterol + PC-LD pool => 2-lysolecithin pool + cholesterol-ester pool  (cytosol)
   Genes: LCAT
   Evidence: PMID 4335615, 4340992, 9829992
   Rhea 21204; KEGG R02114

46. 1-Acyl-sn-glycero-3-phosphocholine acylhydrolase (MAR00633), EC 3.1.1.5
   2-lysolecithin pool + H2O => H+ + sn-glycerol-3-PC + fatty acid pool  (cytosol)
   Genes: LYPLA2 or PNPLA6 or PLA2G15 or PLA2G4A or LYPLA1 or PNPLA7 or PNPLA8 or PLB1 or ASPG or CLCF1
   Rhea 15177; KEGG R02746

47. sn-Glycero-3-phosphocholine glycerophosphohydrolase (MAR00635), EC 3.1.4.2
   H2O + sn-glycerol-3-PC => choline + H+ + sn-glycerol-3-phosphate  (cytosol)
   Genes: GPCPD1
   Rhea 16061; KEGG R01030; MetaNetX MNXR100410

48. sn-Glycero-3-phosphocholine cholinephosphohydrolase (MAR09805), EC 3.1.4.38
   H2O + sn-glycerol-3-PC => glycerol + H+ + phosphocholine  (cytosol)
   Genes: ENPP6
   Rhea 19545; KEGG R02591; MetaNetX MNXR107601

49. ATP:glycerol 3-phosphotransferase (MAR00450), EC 2.7.1.30
   ATP + glycerol => ADP + H+ + sn-glycerol-3-phosphate  (cytosol)
   Genes: GK5 or GK2 or GK or GK3
   Evidence: PMID 15845384, 6316940
   Rhea 21644; KEGG R00847; MetaNetX MNXR100348

50. Glycerophosphocholine Phosphodiesterase (MAR09951), EC 3.1.4.2
   H2O + sn-glycerol-3-PC => choline + H+ + Glycerol 2-Phosphate  (cytosol)
   Genes: GPCPD1
   Evidence: PMID 182119, 3829393
   MetaNetX MNXR157906

51. alkyl-glycerone-3-phosphate reduction (MAR07597)
   alkyl-glycerone-3-phosphate + 2 H+ + NADPH + fatty acid pool => 2-acyl-1-alkyl-sn-glycero-3-phosphate + H2O + NADP+  (cytosol)

52. 1-Acyl-sn-glycero-3-phosphoethanolamine aldehydohydrolase (MAR00645), EC 3.1.1.5
   1-acyl-PE pool + H2O => H+ + sn-glycerol-3-PE + fatty acid pool  (cytosol)
   Genes: LYPLA2 or PNPLA6 or PLA2G15 or PLA2G4A or LYPLA1 or PNPLA7 or PNPLA8 or PLB1 or ASPG or CLCF1
   KEGG R03416

53. sn-Glycero-3-phosphoethanolamine glycerophosphohydrolase (MAR00646), EC 3.1.4.2
   H2O + sn-glycerol-3-PE => ethanolamine + H+ + sn-glycerol-3-phosphate  (cytosol)
   Genes: GPCPD1
   Rhea 29319; KEGG R01470; MetaNetX MNXR145116

54. CDPethanolamine:1,2-diacylglycerol ethanolaminephosphotransferase (MAR00615), EC 2.7.8.1
   1,2-diacylglycerol-LD-PS pool + CDP-ethanolamine => CMP + H+ + PE-PS-LD pool  (cytosol)
   Genes: CEPT1 or SELENOI
   Evidence: PMID 17132865
   Rhea 32943; KEGG R02057

55. Phsophatidyl-L-serine carboxy-lyase (MAR00616), EC 4.1.1.65
   CO2 + PE-PS-LD pool => H+ + PS-LD pool  (cytosol)
   Genes: PISD
   Evidence: PMID 15052332, 6859873, 9211308
   Rhea 20828; KEGG R02055

56. phospholipase D (PS-LD pool) (MAR00660), EC 3.1.4.4
   H2O + PS-LD pool => H+ + phosphatidate-LD-PS pool + serine  (cytosol)
   Genes: PLD1 or PLD2
   Evidence: PMID 11182251
   MetaNetX MNXR103867

57. 1,2-diacyl-sn-glycerol 3-phosphate phosphohydrolase (MAR00599), EC 3.1.3.4
   H2O + phosphatidate-LD-PS pool => 1,2-diacylglycerol-LD-PS pool + Pi  (cytosol)
   Genes: PLPP1 or LPIN2 or PLPPR2 or PLPPR4 or PLPPR3 or LPIN3 or LPIN1 or PLPP2 or PLPP5 or PLPP3 or PLPP4
   Evidence: PMID 8403799, 9370313
   Rhea 27429; KEGG R02239

58. S-Adenosyl-L-methionine:ethanolamine-phosphate N-methyltransferase (MAR04627), EC 2.1.1.103
   ethanolamine-phosphate + SAM => H+ + N-methylethanolamine-phosphate + SAH  (cytosol)
   Genes: CYP27A1
   Evidence: PMID 2403362
   Rhea 20365; KEGG R02037; MetaNetX MNXR198523

59. S-Adenosyl-L-methionine:methylethanolamine phosphate N-methyltransferase (MAR04838), EC 2.1.1.103
   N-methylethanolamine-phosphate + SAM => 2 H+ + phosphodimethylethanolamine + SAH  (cytosol)
   Evidence: PMID 2403362
   Rhea 25321; KEGG R06868; MetaNetX MNXR189062

60. S-Adenosyl-L-methionine:phosphodimethylethanolamine N-methyltransferase (MAR04839), EC 2.1.1.103
   phosphodimethylethanolamine + SAM => phosphocholine + SAH  (cytosol)
   Evidence: PMID 2403362
   Rhea 25325; KEGG R06869; MetaNetX MNXR198525

61. acyl-CoA:1-acyl-sn-glycerol-3-phosphate 2-O-acyltransferase (MAR00590), EC 2.3.1.51
   1-acylglycerol-3P pool + acyl-CoA pool => CoA + phosphatidate-LD-PE pool  (cytosol)
   Genes: ABHD5 or AGPAT4 or MBOAT2 or AGPAT5 or AGPAT3 or AGPAT2 or MBOAT1 or LCLAT1 or AGPAT1
   Evidence: PMID 16620771
   Rhea 19709; KEGG R02241

62. acyl-CoA:1-acyl-sn-glycerol-3-phosphate 2-O-acyltransferase (MAR00591), EC 2.3.1.51
   1-acylglycerol-3P pool + acyl-CoA pool => CoA + phosphatidate-LD-PS pool  (cytosol)
   Genes: ABHD5 or AGPAT4 or MBOAT2 or AGPAT5 or AGPAT3 or AGPAT2 or MBOAT1 or LCLAT1 or AGPAT1
   Evidence: PMID 16620771
   Rhea 19709; KEGG R02241

63. acyl-CoA:1-acyl-sn-glycerol-3-phosphate 2-O-acyltransferase (MAR00592), EC 2.3.1.51
   1-acylglycerol-3P pool + acyl-CoA pool => CoA + phosphatidate-LD-PI pool  (cytosol)
   Genes: ABHD5 or AGPAT4 or MBOAT2 or AGPAT5 or AGPAT3 or AGPAT2 or MBOAT1 or LCLAT1 or AGPAT1
   Evidence: PMID 16620771
   Rhea 19709; KEGG R02241

64. Phosphatidate Cytidylyltransferase (MAR00121), EC 2.7.7.41
   CTP + H+ + phosphatidate-LD-PI pool => CDP-diacylglycerol-LD-PI pool + PPi  (cytosol)
   Genes: CDS2 or CDS1
   Evidence: PMID 1330695, 9370329
   Rhea 16229; KEGG R01799

65. CDP-diacylglycerol:myo-inositol 3-phosphatidyltransferase (MAR00610), EC 2.7.8.11
   CDP-diacylglycerol-LD-PI pool + inositol => CMP + H+ + PI pool  (cytosol)
   Genes: CDIPT
   Evidence: PMID 9370331
   Rhea 11580; KEGG R01802; MetaNetX MNXR96527

66. 1,2-diacyl-sn-glycerol 3-phosphate phosphohydrolase (MAR00600), EC 3.1.3.4
   H2O + phosphatidate-LD-PI pool => 1,2-diacylglycerol-LD-PI pool + Pi  (cytosol)
   Genes: PLPP1 or LPIN2 or PLPPR2 or PLPPR4 or PLPPR3 or LPIN3 or LPIN1 or PLPP2 or PLPP5 or PLPP3 or PLPP4
   Evidence: PMID 8403799, 9370313
   Rhea 27429; KEGG R02239

67. acyl-CoA:1-acyl-sn-glycerol-3-phosphate 2-O-acyltransferase (MAR00593), EC 2.3.1.51
   1-acylglycerol-3P pool + acyl-CoA pool => CoA + phosphatidate-LD-SM pool  (cytosol)
   Genes: ABHD5 or AGPAT4 or MBOAT2 or AGPAT5 or AGPAT3 or AGPAT2 or MBOAT1 or LCLAT1 or AGPAT1
   Evidence: PMID 16620771
   Rhea 19709; KEGG R02241

68. 1,2-diacyl-sn-glycerol 3-phosphate phosphohydrolase (MAR00601), EC 3.1.3.4
   H2O + phosphatidate-LD-SM pool => 1,2-diacylglycerol-LD-SM pool + Pi  (cytosol)
   Genes: PLPP1 or LPIN2 or PLPPR2 or PLPPR4 or PLPPR3 or LPIN3 or LPIN1 or PLPP2 or PLPP5 or PLPP3 or PLPP4
   Evidence: PMID 8403799, 9370313
   Rhea 27429; KEGG R02239

69. acyl-CoA:1-acyl-sn-glycerol-3-phosphate 2-O-acyltransferase (MAR00594), EC 2.3.1.51
   1-acylglycerol-3P-bile-PC pool + acyl-CoA-bile-PC pool => CoA + phosphatidate-bile-PC pool  (cytosol)
   Genes: ABHD5 or AGPAT4 or MBOAT2 or AGPAT5 or AGPAT3 or AGPAT2 or MBOAT1 or LCLAT1 or AGPAT1
   Evidence: PMID 16620771
   Rhea 19709; KEGG R02241

70. 1,2-diacyl-sn-glycerol 3-phosphate phosphohydrolase (MAR00602), EC 3.1.3.4
   H2O + phosphatidate-bile-PC pool => 1,2-diacylglycerol-bile-PC pool + Pi  (cytosol)
   Genes: PLPP1 or LPIN2 or PLPPR2 or PLPPR4 or PLPPR3 or LPIN3 or LPIN1 or PLPP2 or PLPP5 or PLPP3 or PLPP4
   Evidence: PMID 15258914, 17463059
   Rhea 27429; KEGG R02239

71. CDP-diacylglycerol:myo-inositol 3-phosphatidyltransferase (MAR00613), EC 2.7.8.11
   CDP-diacylglycerol-LD-PI pool + inositol => CMP + H+ + PI pool  (endoplasmic reticulum)
   Genes: CDIPT
   Evidence: PMID 9370331
   Rhea 11580; KEGG R01802

72. Phosphatidylethanolamine N-Methyltransferase (MAR01606), EC 2.1.1.17
   PE-LD pool + 3 SAM => 3 H+ + PC-LD pool + 3 SAH  (endoplasmic reticulum)
   Genes: PEMT
   Evidence: PMID 9989271
   MetaNetX MNXR102503

73. phosphatidylcholine phosphatidohydrolase (MAR08525), EC 3.1.4.4
   H2O + PC-LD pool => choline + H+ + phosphatidate-LD-PC pool  (endoplasmic reticulum)
   Genes: PLD1 or PLD2
   Rhea 14445; KEGG R01310

74. Phosphatidylserine Decarboxylase (MAR01658), EC 4.1.1.65
   H+ + PS-LD pool => CO2 + PE-LD pool  (mitochondria)
   Genes: PISD
   Evidence: PMID 15052331, 9370338
   MetaNetX MNXR192019

75. Phosphatidylethanolamine N-Methyltransferase (MAR01603), EC 2.1.1.17
   PE-LD pool + 3 SAM => 3 H+ + PC-LD pool + 3 SAH  (mitochondria)
   Genes: PEMT
   Evidence: PMID 9989271
   MetaNetX MNXR102503

76. Choline Phosphatase (MAR01586), EC 3.1.4.4
   H2O + PC-LD pool => choline + H+ + phosphatidate-LD-PC pool  (mitochondria)
   Genes: PLD1
   Evidence: PMID 11481335, 8530346

77. Phosphatidylethanolamine N-Methyltransferase (MAR02483), EC 2.1.1.17
   SAM + Phosphatidyl-N-Methylethanolamine => 2 H+ + SAH + Phosphatidyl-N-Dimethylethanolamine  (mitochondria)
   Genes: PEMT
   Evidence: PMID 12431977
   MetaNetX MNXR146259

78. Phosphatidylethanolamine N-Methyltransferase (MAR03902), EC 2.1.1.17
   SAM + Phosphatidyl-N-Dimethylethanolamine => PC-LD pool + SAH  (mitochondria)
   Genes: PEMT
   Evidence: PMID 12431977
   MetaNetX MNXR197763

79. Phosphatidylethanolamine N-Methyltransferase (MAR02485), EC 2.1.1.17
   SAM + Phosphatidyl-N-Methylethanolamine => 2 H+ + SAH + Phosphatidyl-N-Dimethylethanolamine  (endoplasmic reticulum)
   Genes: PEMT
   Evidence: PMID 12431977
   MetaNetX MNXR146259

80. Phosphatidylethanolamine N-Methyltransferase (MAR03904), EC 2.1.1.17
   SAM + Phosphatidyl-N-Dimethylethanolamine => PC-LD pool + SAH  (endoplasmic reticulum)
   Genes: PEMT
   Evidence: PMID 12431977
   MetaNetX MNXR197763

81. Alcohol Dehydrogenase (NADP+) (MAR03271), EC 1.1.1.2
   H+ + NADPH + 1-Acylglycerone 3-Phosphate => NADP+ + lysophosphatidic acid  (cytosol)
   Genes: AKR1A1
   Evidence: PMID 7669785

82. Alcohol Dehydrogenase (NADP+) (MAR03354), EC 1.1.1.2
   alkyl-glycerone-3-phosphate + H+ + NADPH => NADP+ + 1-Alkyl-Sn-Glycerol 3-Phosphate  (cytosol)
   Genes: AKR1A1
   Evidence: PMID 3615425

83. 1-Alkyl-Sn-Glycerol 3-Phosphate acetylation (MAR03382)
   acetyl-CoA + 1-Alkyl-Sn-Glycerol 3-Phosphate <=> CoA + 1-Alkyl-2-Acetyl-Sn-Glycerol 3-Phosphate  (cytosol)

84. Alkylacetylglycerophosphatase (MAR03383), EC 3.1.3.59
   H2O + 1-Alkyl-2-Acetyl-Sn-Glycerol 3-Phosphate <=> 1-alkyl-2-acetyl-sn-glycerol + Pi  (cytosol)
   Evidence: PMID 8786821

85. Phospholipase D (MAR03791), EC 3.1.4.4
   H2O + PS-LD pool => H+ + phosphatidate-LD-PS pool + serine  (Golgi apparatus)
   Genes: PLD1
   Evidence: PMID 11182251
   MetaNetX MNXR103867

86. Phospholipase D (MAR03798), EC 3.1.4.4
   H2O + PS-LD pool => H+ + phosphatidate-LD-PS pool + serine  (endoplasmic reticulum)
   Genes: PLD1
   Evidence: PMID 11182251
   MetaNetX MNXR103867

87. aldo-keto reductase (1-acylglycerol-3P pool) (MAR07591), EC 1.1.1.2
   NADP+ + 1-acylglycerol-3P pool <=> acylglycerone-phosphate + H+ + NADPH  (cytosol)
   Genes: AKR1A1
   Evidence: PMID 7669785
   KEGG R02756

88. alkylglycerone phosphate synthase (acylglycerone-phosphate) (MAR07594), EC 2.5.1.26
   acylglycerone-phosphate + Hydroxy Alkyl Chain => alkyl-glycerone-3-phosphate + H+ + fatty acid pool  (peroxisome)
   Genes: AGPS
   Rhea 36171; KEGG R04311; MetaNetX MNXR138029

89. plasmanylethanolamine desaturase (MAR07601), EC 1.14.19.77
   1-alkyl-2-acylglycerophosphoethanolamine + H+ + NADPH + O2 => 2 H2O + NADP+ + O-1-alk-1-enyl-2-acyl-sn-glycero-3-phosphoethanolamine  (cytosol)
   Rhea 22956; KEGG R04571; MetaNetX MNXR108971, MNXR95533

90. 1-Alkyl-2-acetyl-sn-glycero-3-phosphocholine acetohydrolase (MAR07612), EC 3.1.1.47
   2-acetyl-1-alkyl-sn-glycero-3-phosphocholine + H2O => 1-organyl-2-lyso-sn-glycero-3-phosphocholine + acetate + H+  (extracellular)
   Genes: PLA2G7
   Rhea 17777; KEGG R04452; MetaNetX MNXR145895

91. ATP:glycerone phosphotransferase (MAR07755), EC 2.7.1.29
   ATP + glycerone => ADP + DHAP + H+  (extracellular)
   Genes: TKFC
   Rhea 15773; KEGG R01011; MetaNetX MNXR97361

92. Acetyl-CoA:choline O-acetyltransferase (MAR08362), EC 2.3.1.6
   acetylcholine + CoA <=> acetyl-CoA + choline  (nucleus)
   Genes: CHAT
   Rhea 18824, 18821; KEGG R01023; MetaNetX MNXR190806

93. Acetylcholine aectylhydrolase (MAR08421), EC 3.1.1.7, 3.1.1.8
   acetylcholine + H2O => acetate + choline + H+  (extracellular)
   Genes: ACHE or BCHE
   Rhea 17562, 17561; KEGG R01026; MetaNetX MNXR95261

94. 1-Alkyl-2-acetyl-sn-glycero-3-phosphocholine acetohydrolase (MAR08519), EC 3.1.1.47
   2-acetyl-1-alkyl-sn-glycero-3-phosphocholine + H2O => 1-alkyl-2-lysoglycerol-3-phosphocholine + acetate + H+  (extracellular)
   Genes: PLA2G7
   Rhea 17777; KEGG R04452; MetaNetX MNXR145895

95. 1-radyl-2-acyl-sn-glycero-3-phosphocholine hydrolysis (MAR08522)
   1-radyl-2-acyl-sn-glycero-3-phosphocholine + H2O => 1-alkyl-2-lysoglycerol-3-phosphocholine + H+ + fatty acid pool  (cytosol)

96. unspecific monooxygenase (1-alkyl-2-lysoglycerol-3-phosphocholine) (MAR03824), EC 1.14.14.1
   1-alkyl-2-lysoglycerol-3-phosphocholine + H2O => choline + H+ + 1-Alkyl-Sn-Glycerol 3-Phosphate  (cytosol)

97. Acetyl-CoA:1-alkyl-sn-glycero-3-phosphocholine 2-O-acetyltransferase (MAR08521), EC 2.3.1.67
   1-alkyl-2-lysoglycerol-3-phosphocholine + acetyl-CoA => 2-acetyl-1-alkyl-sn-glycero-3-phosphocholine + CoA  (cytosol)
   Genes: LPCAT2 or LPCAT1 or LPCAT4
   Rhea 18461; KEGG R03437; MetaNetX MNXR145898

98. 1-Alkyl-2-acetyl-sn-glycero-3-phosphocholine acetohydrolase (MAR07611), EC 3.1.1.47
   2-acetyl-1-alkyl-sn-glycero-3-phosphocholine + H2O => 1-organyl-2-lyso-sn-glycero-3-phosphocholine + acetate + H+  (cytosol)
   Genes: PAFAH1B1 or PAFAH1B3 or PAFAH2 or ASPG or PAFAH1B2
   Rhea 17777; KEGG R04452; MetaNetX MNXR145895

99. Acetyl-CoA:1-alkyl-sn-glycero-3-phosphocholine 2-O-acetyltransferase (MAR07613), EC 2.3.1.67
   1-organyl-2-lyso-sn-glycero-3-phosphocholine + acetyl-CoA => 2-acetyl-1-alkyl-sn-glycero-3-phosphocholine + CoA  (cytosol)
   Genes: LPCAT2 or LPCAT1
   Rhea 18461; KEGG R03437; MetaNetX MNXR145898

100. 1-Alkyl-2-acetyl-sn-glycero-3-phosphocholine acetohydrolase (MAR08518), EC 3.1.1.47
   2-acetyl-1-alkyl-sn-glycero-3-phosphocholine + H2O => 1-alkyl-2-lysoglycerol-3-phosphocholine + acetate + H+  (cytosol)
   Genes: PAFAH1B1 or PAFAH1B3 or PAFAH2 or ASPG or PAFAH1B2
   Rhea 17777; KEGG R04452; MetaNetX MNXR145895

101. phosphatidylcholine phosphatidohydrolase (MAR08523), EC 3.1.4.4
   H2O + PC-LD pool => choline + H+ + phosphatidate-LD-PC pool  (Golgi apparatus)
   Genes: PLD1 or PLD2
   Rhea 14445; KEGG R01310

102. Secretion of VLDL (MAR11898)
   Very Low Density Lipoprotein [cytosol] => Very Low Density Lipoprotein [extracellular]
   Evidence: PMID 12624568
   Note: ISBN:9781904798323;ISBN:9781282335806

103. Secretion of Chylomicron (MAR11899)
   Chylomicron Lipoprotein [cytosol] => Chylomicron Lipoprotein [extracellular]
   Evidence: PMID 12624568
   Note: ISBN:9781904798323;ISBN:9781282335806